One subsystem of 1386968.3 (emmamglass/PATHGENN), a genome-scale metabolic model of Francisella tularensis subsp. novicida PA10-7858: 3 reactions and 4 genes.
The model file names no subsystems; reactions are grouped by the subsystem or pathway that their identifiers have in BiGG, VMH, KEGG or MetaCyc, so a group may be only a fragment of its pathway.
Gene identifiers with a prefix, such as sbu:SpiBuddy_3010, appear to be sequence matches in KEGG and can belong to other species.

1. D-Altronate:NAD+ 3-oxidoreductase, EC 1.1.1.58
   D-Altronate + NAD <=> D-Tagaturonate + NADH + H+  (cytosol)
   Genes: sbu:SpiBuddy_3010

2. 2,5-dioxopentanoate:NADP+ 5-oxidoreductase, EC 1.2.1.26, 1.2.1.3
   2,5-Dioxopentanoate + H2O + NADP <=> NADPH + 2-Oxoglutarate + 2 H+  (cytosol)
   Genes: sld:T261_0279 or ftn:FTN_0963

3. GALU, EC 2.7.7.9
   UTP + Glucose-1-phosphate <=> PPi + UDP-glucose  (cytosol)
   Genes: ftn:FTN_0729

Subsystem: Pentose and glucuronate interconversions